A KEGG organism pathway
Organism: Bacillus cereus AH820 (Prokaryotes > Bacteria > Bacilli > Bacillus)
Projected from a reference pathway through KEGG orthologs, so not all of it need apply to this organism.

## Reactions
* Ubiquinone + NADH + H+ => Ubiquinol + NAD+. Ubiquinone + NADH + H+ + 4 H+ <=> Ubiquinol + NAD+ + 4 H+ (R11945, EC 7.1.1.2). Catalysed by NADH-quinone oxidoreductase subunit A: nuoA (BCAH820_5391); NADH-quinone oxidoreductase subunit B: nuoB (BCAH820_5390); NADH-quinone oxidoreductase subunit C: BCAH820_5389.

This pathway is Oxidative phosphorylation - Bacillus cereus AH820.
KEGG pathway bcu00190
Class: Metabolism > Energy metabolism

## Modules complete in this genome
* Cytochrome bc1 complex respiratory unit (M00151)
* Cytochrome c oxidase, prokaryotes (M00155)
* Cytochrome aa3-600 menaquinol oxidase (M00416)
* F-type ATPase, prokaryotes and chloroplasts (M00157)
